Nucleotide sugar metabolism in Escherichia coli 97 0007
Subsystem of AGORA2 Escherichia coli 97 0007, a genome-scale metabolic model of Escherichia coli 97 0007, version 2.01. It holds 6 reactions and 11 genes.

1. GTP:alpha-D-glucose-1-phosphate guanylyltransferase
   D-Glucose 1-phosphate + GTP + H+ -> GDP-glucose + Diphosphate  (cytosol)
   Genes: BD66_RS18315 or WP_000011613.1

2. CDP-3,6-dideoxy-D-glucose 2-epimerase
   CDP-3,6-dideoxy-D-glucose <-> CDP-3,6-dideoxy-D-mannose  (cytosol)
   Genes: WP_000866672.1 or BD66_RS03305

3. ADP:glucose-1-phosphate adenylyltransferase
   ADP + D-Glucose 1-phosphate + H+ <-> ADP alpha-D-glucoside(2-) + phosphate  (cytosol)
   Genes: WP_001090366.1

4. Glucose-1-Phosphate Thymidylyltransferase, EC 2.7.7.24
   dTTP + D-Glucose 1-phosphate + H+ -> dTDP-glucose(2-) + Diphosphate  (cytosol)
   Genes: WP_000676061.1 or BD66_RS03290
   MetaNetX MNXR69063

5. DTDPglucose 4, 6-Dehydratase, EC 4.2.1.46
   dTDP-glucose(2-) -> dTDP-4-dehydro-6-deoxy-alpha-D-glucose(2-) + H2O  (cytosol)
   Genes: BD66_RS03295 or WP_001226597.1
   MetaNetX MNXR5009

6. ATP:D-ribose-5-phosphate 1-phosphotransferase
   ATP + alpha-D-Ribose 5-phosphate <-> ADP + H+ + D-Ribose 1,5-bisphosphate  (cytosol)
   Genes: BD66_RS15975 or WP_000068079.1